One subsystem of bin72.mdl (vicru93/Community-scale-metabolic-modelling-in-AD), a genome-scale metabolic model of an organism or community that the file does not name: 18 reactions and 45 genes.
The model file names no subsystems; reactions are grouped by the subsystem or pathway that their identifiers have in BiGG, VMH, KEGG or MetaCyc, so a group may be only a fragment of its pathway.

1. ATP:oxaloacetate carboxy-lyase (transphosphorylating;phosphoenolpyruvate-forming), EC 4.1.1.49
   ATP + Oxaloacetate => ADP + CO2 + Phosphoenolpyruvate  (cytosol)
   Genes: bin72.fa_assembly.RAST.CDS.171 and bin72.fa_assembly.RAST.CDS.171_mRNA

2. ATP:pyruvate 2-O-phosphotransferase, EC 2.7.1.40
   ADP + Phosphoenolpyruvate + H+ => ATP + Pyruvate  (cytosol)
   Genes: bin72.fa_assembly.RAST.CDS.609 and bin72.fa_assembly.RAST.CDS.609_mRNA

3. pyruvate:thiamin diphosphate acetaldehydetransferase (decarboxylating), EC 1.2.4.1, 2.2.1.6, 4.1.1.1
   Pyruvate + TPP + H+ => CO2 + 2-Hydroxyethyl-ThPP  (cytosol)
   Genes: bin72.fa_assembly.RAST.CDS.1781 and bin72.fa_assembly.RAST.CDS.2069 and bin72.fa_assembly.RAST.CDS.2069_mRNA and bin72.fa_assembly.RAST.CDS.2070 and bin72.fa_assembly.RAST.CDS.1781_mRNA and bin72.fa_assembly.RAST.CDS.2070_mRNA

4. 2-(alpha-Hydroxyethyl)thiamine diphosphate:lipoamide, EC 1.2.4.1
   Lipoamide + 2-Hydroxyethyl-ThPP => TPP + S-Acetyldihydrolipoamide  (cytosol)
   Genes: bin72.fa_assembly.RAST.CDS.1781 and bin72.fa_assembly.RAST.CDS.2069 and bin72.fa_assembly.RAST.CDS.2069_mRNA and bin72.fa_assembly.RAST.CDS.2070 and bin72.fa_assembly.RAST.CDS.1781_mRNA and bin72.fa_assembly.RAST.CDS.2070_mRNA

5. acetyl-CoA:enzyme N6-(dihydrolipoyl)lysine S-acetyltransferase, EC 2.3.1.12
   CoA + S-Acetyldihydrolipoamide => Acetyl-CoA + Dihydrolipoamide  (cytosol)
   Genes: bin72.fa_assembly.RAST.CDS.1502_mRNA and bin72.fa_assembly.RAST.CDS.1782 and bin72.fa_assembly.RAST.CDS.1502 and bin72.fa_assembly.RAST.CDS.1782_mRNA

6. pyruvate:ferredoxin 2-oxidoreductase (CoA-acetylating), EC 1.2.7.1, 1.2.7.-
   CoA + Pyruvate + 2 Oxidizedferredoxin => CO2 + Acetyl-CoA + H+ + 2 Reducedferredoxin  (cytosol)
   Genes: (bin72.fa_assembly.RAST.CDS.474 and bin72.fa_assembly.RAST.CDS.2022) or (bin72.fa_assembly.RAST.CDS.473 and bin72.fa_assembly.RAST.CDS.2021) or (bin72.fa_assembly.RAST.CDS.474 and bin72.fa_assembly.RAST.CDS.2019)

7. 2-phospho-D-glycerate hydro-lyase (phosphoenolpyruvate-forming), EC 4.2.1.11
   2-Phospho-D-glycerate <=> H2O + Phosphoenolpyruvate  (cytosol)
   Genes: bin72.fa_assembly.RAST.CDS.1094 and bin72.fa_assembly.RAST.CDS.1094_mRNA

8. D-Glyceraldehyde-3-phosphate:NAD+ oxidoreductase(phosphorylating), EC 1.2.1.59, 1.2.1.12
   NAD + Phosphate + Glyceraldehyde3-phosphate <=> NADH + H+ + 1,3-Bisphospho-D-glycerate  (cytosol)
   Genes: bin72.fa_assembly.RAST.CDS.1686_mRNA and bin72.fa_assembly.RAST.CDS.1686

9. ATP:3-phospho-D-glycerate 1-phosphotransferase, EC 2.7.2.3
   ATP + 3-Phosphoglycerate <=> ADP + 1,3-Bisphospho-D-glycerate  (cytosol)
   Genes: bin72.fa_assembly.RAST.CDS.601_mRNA and bin72.fa_assembly.RAST.CDS.601

10. D-glyceraldehyde-3-phosphate aldose-ketose-isomerase, EC 5.3.1.1
   Glyceraldehyde3-phosphate <=> Glycerone-phosphate  (cytosol)
   Genes: bin72.fa_assembly.RAST.CDS.1611 and bin72.fa_assembly.RAST.CDS.1611_mRNA and bin72.fa_assembly.RAST.CDS.1395 and bin72.fa_assembly.RAST.CDS.1395_mRNA

11. 2-Phospho-D-glycerate 2,3-phosphomutase, EC 5.4.2.11, 5.4.2.12, 5.4.2.1
   2-Phospho-D-glycerate <=> 3-Phosphoglycerate  (cytosol)
   Genes: (bin72.fa_assembly.RAST.CDS.160 and bin72.fa_assembly.RAST.CDS.160_mRNA) or bin72.fa_assembly.RAST.CDS.160

12. Ethanol:NAD+ oxidoreductase, EC 1.1.1.71, 1.1.1.1
   NAD + Ethanol <=> NADH + H+ + Acetaldehyde  (cytosol)
   Genes: bin72.fa_assembly.RAST.CDS.533_mRNA and bin72.fa_assembly.RAST.CDS.533

13. Acetate:CoA ligase (AMP-forming), EC 6.2.1.1
   ATP + CoA + Acetate => PPi + AMP + Acetyl-CoA + H+  (cytosol)
   Genes: bin72.fa_assembly.RAST.CDS.451_mRNA and bin72.fa_assembly.RAST.CDS.451

14. alpha-D-Glucose 1-phosphate 1,6-phosphomutase, EC 5.4.2.2, 5.4.2.5
   Glucose-1-phosphate <=> D-glucose-6-phosphate  (cytosol)
   Genes: bin72.fa_assembly.RAST.CDS.830_mRNA and bin72.fa_assembly.RAST.CDS.830

15. D-glucose-6-phosphate aldose-ketose-isomerase, EC 5.3.1.9
   D-glucose-6-phosphate <=> D-fructose-6-phosphate  (cytosol)
   Genes: bin72.fa_assembly.RAST.CDS.286_mRNA and bin72.fa_assembly.RAST.CDS.286

16. D-glucose 1-epimerase, EC 5.1.3.3
   D-Glucose <=> beta-D-Glucose  (cytosol)
   Genes: bin72.fa_assembly.RAST.CDS.333 and bin72.fa_assembly.RAST.CDS.808_mRNA and bin72.fa_assembly.RAST.CDS.808 and bin72.fa_assembly.RAST.CDS.333_mRNA

17. ATP:alpha-D-glucose 6-phosphotransferase, EC 2.7.1.1, 2.7.1.2
   ATP + ALPHA-D-GLUCOSE <=> ADP + H+ + 6-O-phosphonato-alpha-D-glucopyranose  (cytosol)
   Genes: bin72.fa_assembly.RAST.CDS.746 and bin72.fa_assembly.RAST.CDS.746_mRNA

18. phosphoglucose mutase, EC 5.4.2.2
   Glucose-1-phosphate <=> 6-O-phosphonato-alpha-D-glucopyranose  (cytosol)
   Genes: bin72.fa_assembly.RAST.CDS.830_mRNA and bin72.fa_assembly.RAST.CDS.830

Genes: bin72.fa_assembly.RAST.CDS.171, bin72.fa_assembly.RAST.CDS.171_mRNA, bin72.fa_assembly.RAST.CDS.1781, bin72.fa_assembly.RAST.CDS.2069, bin72.fa_assembly.RAST.CDS.2069_mRNA, bin72.fa_assembly.RAST.CDS.2070, bin72.fa_assembly.RAST.CDS.1781_mRNA, bin72.fa_assembly.RAST.CDS.2070_mRNA, bin72.fa_assembly.RAST.CDS.609, bin72.fa_assembly.RAST.CDS.609_mRNA, bin72.fa_assembly.RAST.CDS.1686_mRNA, bin72.fa_assembly.RAST.CDS.1686, bin72.fa_assembly.RAST.CDS.1611, bin72.fa_assembly.RAST.CDS.1611_mRNA, bin72.fa_assembly.RAST.CDS.1395, bin72.fa_assembly.RAST.CDS.1395_mRNA, bin72.fa_assembly.RAST.CDS.1502_mRNA, bin72.fa_assembly.RAST.CDS.1782, bin72.fa_assembly.RAST.CDS.1502, bin72.fa_assembly.RAST.CDS.1782_mRNA, bin72.fa_assembly.RAST.CDS.601_mRNA, bin72.fa_assembly.RAST.CDS.601, bin72.fa_assembly.RAST.CDS.160, bin72.fa_assembly.RAST.CDS.160_mRNA, bin72.fa_assembly.RAST.CDS.533_mRNA, bin72.fa_assembly.RAST.CDS.533, bin72.fa_assembly.RAST.CDS.1094, bin72.fa_assembly.RAST.CDS.1094_mRNA, bin72.fa_assembly.RAST.CDS.451_mRNA, bin72.fa_assembly.RAST.CDS.451, bin72.fa_assembly.RAST.CDS.830_mRNA, bin72.fa_assembly.RAST.CDS.830, bin72.fa_assembly.RAST.CDS.286_mRNA, bin72.fa_assembly.RAST.CDS.286, bin72.fa_assembly.RAST.CDS.333, bin72.fa_assembly.RAST.CDS.808_mRNA, bin72.fa_assembly.RAST.CDS.808, bin72.fa_assembly.RAST.CDS.333_mRNA, bin72.fa_assembly.RAST.CDS.474, bin72.fa_assembly.RAST.CDS.2022, bin72.fa_assembly.RAST.CDS.473, bin72.fa_assembly.RAST.CDS.2021, bin72.fa_assembly.RAST.CDS.2019, bin72.fa_assembly.RAST.CDS.746, bin72.fa_assembly.RAST.CDS.746_mRNA

Subsystem: Glycolysis / Gluconeogenesis